One subsystem of AGORA2 Helicobacter pylori CPY6261, a genome-scale metabolic model of Helicobacter pylori CPY6261, version 2.01: 31 reactions and 20 genes.
Reactions are grouped by the subsystem they have in other AGORA2 strains.

1. 3-deoxy-D-manno-octulosonic-acid 8-phosphate synthease, reversible, EC 2.5.1.55
   D-Arabinose 5-phosphate + H2O + Phosphoenolpyruvate ⇌ 3-Deoxy-D-manno-octulosonate 8-phosphate + phosphate  (cytoplasm)
   Genes: DV55_RS03430
   MetaNetX MNXR3176

2. 3-deoxy-manno-octulosonate-8-phosphatase, EC 3.1.3.45
   H2O + 3-Deoxy-D-manno-octulosonate 8-phosphate → 3-Deoxy-D-manno-2-octulosonate + phosphate  (cytoplasm)
   Genes: DV55_RS03340 or WP_000593696.1
   MetaNetX MNXR3175

3. 3-deoxy-manno-octulosonate cytidylyltransferase, EC 2.7.7.38
   CTP + 3-Deoxy-D-manno-2-octulosonate → CMP-3-deoxy-D-manno-octulosonate + Diphosphate  (cytoplasm)
   Genes: DV55_RS04770 or DV55_RS04690 or WP_000656919.1
   MetaNetX MNXR69298

4. 3-deoxy-D-manno-octulosonic acid transferase, EC 2.4.99.13
   CMP-3-deoxy-D-manno-octulosonate + KDO-lipid IV(A) ⇌ CMP + H+ + KDO(2)-lipid IV(A)  (cytoplasm)
   MetaNetX MNXR3620

5. Endotoxin Synthesis (lauroyl transferase), EC 2.3.1.-
   Dodecanoyl-ACP (n-C12:0ACP) + KDO(2)-lipid IV(A) → acyl carrier protein + KDO(2)-lipid IV(A) with laurate  (cytoplasm)
   Genes: DV55_RS05020
   MetaNetX MNXR37169

6. Endotoxin Synthesis (myristoyl transferase), EC 2.3.1.-
   KDO(2)-lipid IV(A) with laurate + Myristoyl-ACP (n-C14:0ACP) → acyl carrier protein + KDO(2)-lipid (A)  (cytoplasm)
   MetaNetX MNXR26675

7. heptosyltransferase I (LPS core synthesis), EC 2.4.1.-
   ADP-L-glycero-D-manno-heptose + KDO(2)-lipid (A) → ADP + H+ + heptosyl-kdo2-lipidA  (cytoplasm)
   Genes: DV55_RS05015 or WP_000684697.1
   MetaNetX MNXR2941

8. heptosyltransferase II (LPS core synthesis), EC 2.4.1.-
   ADP-L-glycero-D-manno-heptose + heptosyl-kdo2-lipidA → ADP + H+ + heptosyl-heptosyl-kdo2-lipidA  (cytoplasm)
   Genes: DV55_RS07635 or DV55_RS08125
   MetaNetX MNXR2942

9. LPS heptose kinase I (LPS core synthesis), EC 2.7.1.166
   ATP + heptosyl-heptosyl-kdo2-lipidA → ADP + H+ + phospho-heptosyl-heptosyl-kdo2-lipidA  (cytoplasm)
   MetaNetX MNXR69227

10. heptosyltransferase III (LPS core synthesis), EC 2.4.1.-
   ADP-L-glycero-D-manno-heptose + phospho-heptosyl-heptosyl-kdo2-lipidA → ADP + H+ + heptosyl-phospho-heptosyl-heptosyl-kdo2-lipidA  (cytoplasm)
   MetaNetX MNXR83108

11. LPS heptose kinase II (LPS core synthesis), EC 2.7.1.167
   ATP + heptosyl-phospho-heptosyl-heptosyl-kdo2-lipidA → ADP + H+ + phospho-heptosyl-phospho-heptosyl-heptosyl-kdo2-lipidA  (cytoplasm)
   MetaNetX MNXR69228

12. 3-deoxy-D-manno-octulosonic acid transferase III (LPS core biosynthesis), EC 2.4.99.12
   CMP-3-deoxy-D-manno-octulosonate + phospho-heptosyl-phospho-heptosyl-heptosyl-kdo2-lipidA → CMP + H+ + kdo-phospho-heptosyl-phospho-heptosyl-heptosyl-kdo2-lipidA  (cytoplasm)
   MetaNetX MNXR69478

13. rhamnosyltransferase I (LPS core biosynthesis), EC 2.4.1.-
   dTDP-L-rhamnose + kdo-phospho-heptosyl-phospho-heptosyl-heptosyl-kdo2-lipidA → dTDP + H+ + inner core oligosaccharide lipid A (E coli)  (cytoplasm)
   MetaNetX MNXR94267

14. glucosyltransferase I (LPS core synthesis), EC 2.4.1.-
   inner core oligosaccharide lipid A (E coli) + UDPglucose → glucosyl-inner core oligosaccharide lipid A + H+ + UDP  (cytoplasm)
   MetaNetX MNXR94192

15. galactosyltransferase I (LPS core synthesis), EC 2.4.1.-
   glucosyl-inner core oligosaccharide lipid A + UDPglucose → galactosyl-glucosyl-inner core oligosaccharide lipid A + H+ + UDP  (cytoplasm)
   MetaNetX MNXR69104

16. glucosyltransferase II (LPS core synthesis), EC 2.4.1.-
   galactosyl-glucosyl-inner core oligosaccharide lipid A + UDPglucose → glucosyl-galactosyl-glucosyl-inner core oligosaccharide lipid A + H+ + UDP  (cytoplasm)
   MetaNetX MNXR69158

17. glucosyltransferase III (LPS core synthesis), EC 2.4.1.-
   glucosyl-galactosyl-glucosyl-inner core oligosaccharide lipid A + UDPglucose → glucosyl-glucosyl-galactosyl-glucosyl-inner core oligosaccharide lipid A + H+ + UDP  (cytoplasm)
   MetaNetX MNXR69159

18. heptosyltransferase IV (LPS core synthesis), EC 2.4.1.56
   ADP-L-glycero-D-manno-heptose + glucosyl-glucosyl-galactosyl-glucosyl-inner core oligosaccharide lipid A → ADP + core oligosaccharide lipid A + H+  (cytoplasm)
   MetaNetX MNXR83109

19. 3-deoxy-D-manno-octulosonic acid transferase, EC 2.4.99.12
   CMP-3-deoxy-D-manno-octulosonate + 2,3,23-Tetrakis(beta-hydroxymyristoyl)-D-glucosaminyl-1,6-beta-D-glucosamine 1,4-bisphosphate → CMP + H+ + KDO-lipid IV(A)  (cytoplasm)
   MetaNetX MNXR3619

20. 3-Deoxy-D-manno-octulosonate synthase, EC 4.1.2.23
   D-Arabinose + Pyruvate → 3-Deoxy-D-manno-2-octulosonate  (cytoplasm)
   MetaNetX MNXR7083

21. sedoheptulose 7-phosphate isomerase (reversible), EC 5.3.1.-
   Sedoheptulose 7-phosphate ⇌ D-Glycero-D-manno-heptose 7-phosphate  (cytoplasm)
   MetaNetX MNXR19002

22. D-glycero-D-manno-heptose 7-phosphate kinase, EC 2.7.1.167, 2.7.7.70
   ATP + D-Glycero-D-manno-heptose 7-phosphate → ADP + D-Glycero-D-manno-heptose 1,7-bisphosphate + H+  (cytoplasm)
   MetaNetX MNXR58824

23. D-glycero-D-manno-heptose 1,7-bisphosphate phosphatase, EC 3.1.3.82, 3.1.3.83
   D-Glycero-D-manno-heptose 1,7-bisphosphate + H2O → D-Glycero-D-manno-heptose 1-phosphate + phosphate  (cytoplasm)
   Genes: DV55_RS06020
   MetaNetX MNXR2786

24. D-glycero-D-manno-hepose 1-phosphate adenyltransferase, EC 2.7.1.167, 2.7.7.70
   ATP + D-Glycero-D-manno-heptose 1-phosphate + H+ → ADP-D-glycero-D-manno-heptose + Diphosphate  (cytoplasm)
   MetaNetX MNXR74523

25. ADP-D-glycero-D-manno-heptose epimerase, EC 5.1.3.20
   ADP-D-glycero-D-manno-heptose → ADP-L-glycero-D-manno-heptose  (cytoplasm)
   Genes: DV55_RS06025
   MetaNetX MNXR74422

26. dTDP-4-dehydrorhamnose reductase, reversible, EC 1.1.1.133
   dTDP-4-dehydro-6-deoxy-L-mannose(2-) + H+ + NADPH ⇌ dTDP-L-rhamnose + NADP+  (cytoplasm)
   MetaNetX MNXR69950

27. UDP-3-O-acetylglucosamine deacetylase, EC 3.5.1.108
   H2O + UDP-3-O-(3-hydroxytetradecanoyl)-N-acetylglucosamine → Acetate + UDP-3-O-(3-hydroxytetradecanoyl)-D-glucosamine  (cytoplasm)
   Genes: DV55_RS05585 or WP_000815192.1
   MetaNetX MNXR56025

28. UDP-3-O-(3-hydroxymyristoyl)glucosamine acyltransferase, EC 2.3.1.191
   (R)-3-Hydroxytetradecanoyl-[acyl-carrier protein] + UDP-3-O-(3-hydroxytetradecanoyl)-D-glucosamine → acyl carrier protein + H+ + UDP-2,3-bis(3-hydroxytetradecanoyl)glucosamine  (cytoplasm)
   Genes: DV55_RS04585
   MetaNetX MNXR38093

29. Lipid A disaccaride synthase, EC 2.4.1.182
   2,3-Bis(3-hydroxytetradecanoyl)-beta-D-glucosaminyl 1-phosphate + UDP-2,3-bis(3-hydroxytetradecanoyl)glucosamine → H+ + Lipid A Disaccharide + UDP  (cytoplasm)
   Genes: DV55_RS05985 or WP_001142188.1
   MetaNetX MNXR55674

30. Tetraacyldisaccharide 4kinase, EC 2.7.1.130
   ATP + Lipid A Disaccharide → ADP + H+ + 2,3,23-Tetrakis(beta-hydroxymyristoyl)-D-glucosaminyl-1,6-beta-D-glucosamine 1,4-bisphosphate  (cytoplasm)
   Genes: DV55_RS05250 or WP_000833899.1
   MetaNetX MNXR5010

31. UDP-sugar hydrolase, EC 3.6.1.45
   H2O + UDP-2,3-bis(3-hydroxytetradecanoyl)glucosamine → 2 H+ + 2,3-Bis(3-hydroxytetradecanoyl)-beta-D-glucosaminyl 1-phosphate + UMP  (cytoplasm)
   MetaNetX MNXR5314

Subsystem: Lipopolysaccharide biosynthesis